One subsystem of AGORA2 Moraxella catarrhalis 103P14B1, a genome-scale metabolic model of Moraxella catarrhalis 103P14B1, version 2.01: 6 reactions and 10 genes.
Reactions are grouped by the subsystem they have in other AGORA2 strains.

1. D-Fructose 1-Phosphate D-Glyceraldehyde-3-Phosphate-Lyase, EC 4.1.2.13
   D-Fructose 1-phosphate ⇌ Dihydroxyacetone phosphate + D-Glyceraldehyde  (cytoplasm)
   Genes: E9K_RS05000

2. Fructose-2, 6-Bisphosphate 2-Phosphatase, EC 3.1.3.46
   beta-D-fructofuranose 2,6-bisphosphate(4-) + H2O → D-Fructose 6-phosphate + phosphate  (cytoplasm)
   Genes: DQN50_RS01505 or E9K_RS06690

3. ADP:D-fructose-6-phosphate 1-phosphotransferase
   ADP + D-Fructose 6-phosphate ⇌ AMP + D-Fructose 1,6-bisphosphate + H+  (cytoplasm)
   Genes: E9K_RS08595

4. Phosphomannomutase, EC 5.4.2.8
   D-Mannose 1-phosphate ⇌ D-Mannose 6-phosphate  (cytoplasm)
   Genes: E9K_RS03275 or WP_003657205.1

5. salicylaldehyde:NAD+ oxidoreductase
   H2O + NAD+ + Salicylaldehyde ⇌ 2 H+ + NADH + Salicylic acid, o-Hydroxybenzoic acid  (cytoplasm)
   Genes: asd or E9K_RS03465

6. xylose isomerase, EC 5.3.1.5
   D-glucose ⇌ D-Fructose  (cytoplasm)
   Genes: WP_003657259.1 or E9K_RS03140

Genes: E9K_RS08595, E9K_RS05000, DQN50_RS01505, E9K_RS06690, E9K_RS03275, WP_003657205.1, asd, E9K_RS03465, WP_003657259.1, E9K_RS03140

Subsystem: Fructose and mannose metabolism